Path2Models BMID000000141312: Carotenoid biosynthesis
Organism: Metallosphaera cuprina (strain Ar-4)
18 reactions and 4 genes.
The model assigns no subsystems; reactions are grouped by the KEGG pathway of their KEGG reaction, so a group may be only a fragment of its pathway. Arrows are two-way because the pipeline did not curate directions.

1. alpha-cryptoxanthin,NADH:oxygen 3-oxidoreductase, EC 1.14.13.129
   H2O + lutein + NAD(+) <-> H(+) + NADH(2-) + alpha-cryptoxanthin + dioxygen  (intracellular)
   Genes: MCUP_RS05115 [Mcup_1040]

2. echinenone,NADH:oxygen 3'-oxidoreductase, EC 1.14.13.129
   H2O + 3'-hydroxyechinenone + NAD(+) <-> H(+) + NADH(2-) + echinenone + dioxygen  (intracellular)
   Genes: MCUP_RS05115 [Mcup_1040]

3. echinenone,NADH:oxygen 3-oxidoreductase, EC 1.14.13.129
   H2O + 3-hydroxyechinenone + NAD(+) <-> H(+) + NADH(2-) + echinenone + dioxygen  (intracellular)
   Genes: MCUP_RS05115 [Mcup_1040]

4. canthaxanthin,NADH:oxygen 3-oxidoreductase, EC 1.14.13.129
   H2O + adonirubin + NAD(+) <-> H(+) + NADH(2-) + canthaxanthin + dioxygen  (intracellular)
   Genes: MCUP_RS05115 [Mcup_1040]

5. phoenicoxanthin,NADH:oxygen 3'-oxidoreductase, EC 1.14.13.129
   H2O + astaxanthin + NAD(+) <-> H(+) + NADH(2-) + adonirubin + dioxygen  (intracellular)
   Genes: MCUP_RS05115 [Mcup_1040]

6. 3'-hydroxyechinenone,NADH:oxygen 3-oxidoreductase, EC 1.14.13.129
   H2O + adonixanthin + NAD(+) <-> H(+) + NADH(2-) + 3'-hydroxyechinenone + dioxygen  (intracellular)
   Genes: MCUP_RS05115 [Mcup_1040]

7. 3-hydroxyechinenone,NADH:oxygen 3'-oxidoreductase, EC 1.14.13.129
   H2O + adonixanthin + NAD(+) <-> H(+) + NADH(2-) + dioxygen + 3-hydroxyechinenone  (intracellular)
   Genes: MCUP_RS05115 [Mcup_1040]

8. beta-cryptoxanthin,NADH:oxygen 3'-oxidoreductase, EC 1.14.13.129
   H2O + zeaxanthin + NAD(+) <-> H(+) + NADH(2-) + beta-cryptoxanthin + dioxygen  (intracellular)
   Genes: MCUP_RS05115 [Mcup_1040]

9. beta-carotene,NADH:oxygen 3-oxidoreductase, EC 1.14.13.129
   beta-cryptoxanthin + H2O + NAD(+) <-> H(+) + NADH(2-) + dioxygen + all-trans-beta-carotene  (intracellular)
   Genes: MCUP_RS05115 [Mcup_1040]

10. alpha-carotene,NADH:oxygen 3-oxidoreductase, EC 1.14.13.129
   H2O + NAD(+) + zeinoxanthin <-> H(+) + NADH(2-) + alpha-carotene + dioxygen  (intracellular)
   Genes: MCUP_RS05115 [Mcup_1040]

11. Neurosporene, hydrogen-donor:oxygen oxidoreductase, EC 1.3.5.6, 1.3.99.26, 1.3.99.30, 1.3.99.31
   2 H2O + lycopene + an oxidized electron acceptor <-> AH2 + dioxygen + neurosporene  (intracellular)
   Genes: MCUP_RS05120 [Mcup_1041]

12. 15-cis-phytoene:acceptor oxidoreductase, EC 1.3.99.-, 1.3.99.28, 1.3.99.29, 1.3.99.30, 1.3.99.31
   15-cis-phytoene + an oxidized electron acceptor <-> all-trans-phytofluene + AH2  (intracellular)
   Genes: MCUP_RS05120 [Mcup_1041]

13. 15-cis-phytoene:acceptor oxidoreductase, EC 1.3.5.5, 1.3.99.-, 1.3.99.28, 1.3.99.29, 1.3.99.30, 1.3.99.31
   all-trans-zeta-carotene + AH2 <-> all-trans-phytofluene + an oxidized electron acceptor  (intracellular)
   Genes: MCUP_RS05120 [Mcup_1041]

14. zeta-Carotene, hydrogen-donor:oxygen oxidoreductase, EC 1.3.5.6, 1.3.99.26, 1.3.99.28, 1.3.99.30, 1.3.99.31
   2 H2O + an oxidized electron acceptor + neurosporene <-> all-trans-zeta-carotene + AH2 + dioxygen  (intracellular)
   Genes: MCUP_RS05120 [Mcup_1041]

15. Geranylgeranyl-diphosphate:geranylgeranyl-diphosphate geranylgeranyltransferase, EC 2.5.1.32, 2.5.1.99
   2 Geranylgeranyl diphosphate <-> diphosphate(3-) + (1R,2R,3R)-prephytoene diphosphate  (intracellular)
   Genes: MCUP_RS05110 [Mcup_1039]

16. prephytoene diphosphate:geranylgeranyl-diphosphate geranylgeranyltransferase, EC 2.5.1.32
   diphosphate(3-) + 15-cis-phytoene <-> (1R,2R,3R)-prephytoene diphosphate  (intracellular)
   Genes: MCUP_RS05110 [Mcup_1039]

17. prephytoene diphosphate:geranylgeranyl-diphosphate geranylgeranyltransferase, EC 2.5.1.32, 2.5.1.99
   diphosphate(3-) + all-trans-phytoene <-> (1R,2R,3R)-prephytoene diphosphate  (intracellular)
   Genes: MCUP_RS05110 [Mcup_1039] or MetaCyc_GHTI_1063_MONOMER

18. farnesyl-diphosphate:farnesyl-diphosphate farnesyltransferase, EC 2.5.1.-, 2.5.1.103, 2.5.1.21, 2.5.1.96
   2 Farnesyl diphosphate <-> diphosphate(3-) + presqualene diphosphate  (intracellular)
   Genes: MetaCyc_GHTI_1063_MONOMER

Genes: MCUP_RS05115, MCUP_RS05110, MetaCyc_GHTI_1063_MONOMER, MCUP_RS05120